One subsystem of AGORA2 Escherichia coli 2719100, a genome-scale metabolic model of Escherichia coli 2719100, version 2.01: 28 reactions and 54 genes.

1. alpha-D-mannosyl-3-phosphoglycerate phosphohydrolase
   2-(alpha-D-Mannosyl)-3-phosphoglycerate + H2O <=> H+ + 2(alpha-D-Mannosyl)-D-glycerate + phosphate  (cytosol)
   Genes: WP_000213425.1

2. ATP:erythritol 4-phosphotransferase
   ATP + Erythritol <=> ADP + D-Erythritol 4-phosphate  (cytosol)
   Genes: WP_000136788.1 or EC2719100_RS24080

3. Fructose-2, 6-Bisphosphate 2-Phosphatase, EC 3.1.3.46
   beta-D-fructofuranose 2,6-bisphosphate(4-) + H2O => D-Fructose 6-phosphate + phosphate  (cytosol)
   Genes: EC2719100_RS04285

4. ADP:D-fructose-6-phosphate 1-phosphotransferase
   ADP + D-Fructose 6-phosphate <=> AMP + D-Fructose 1,6-bisphosphate + H+  (cytosol)
   Genes: WP_000350265.1 or WP_001300603.1 or EC2719100_RS22990 or EC2719100_RS00810 or WP_000621653.1

5. mannitol-1-phosphate 5-dehydrogenase, EC 1.1.1.17
   D-Mannitol 1-phosphate + NAD+ <=> D-Fructose 6-phosphate + H+ + NADH  (cytosol)
   Genes: (WP_071528521.1 or EC2719100_RS22190 or WP_071598127.1 or WP_014640693.1 or WP_000853796.1 or WP_071598126.1 or WP_071597133.1 or WP_071586468.1 or WP_071525045.1) or (EC2719100_RS22190 or WP_071528521.1 or WP_071598127.1 or WP_000853796.1 or WP_014640693.1 or WP_071525045.1 or WP_071586468.1 or WP_071597133.1 or WP_071598126.1)

6. Mannose-6-Phosphate Isomerase, EC 5.3.1.8
   D-Mannose 6-phosphate <=> D-Fructose 6-phosphate  (cytosol)
   Genes: EC2719100_RS13325 or WP_001170674.1 or EC2719100_RS10925

7. sorbitol-6-phosphate dehydrogenase, EC 1.1.1.140
   NAD+ + D-Sorbitol 6-phosphate <=> D-Fructose 6-phosphate + H+ + NADH  (cytosol)
   Genes: EC2719100_RS16895 or EC2719100_RS16895

8. L-fucose isomerase, EC 5.3.1.25
   L-fucose <=> L-fuculose  (cytosol)
   Genes: WP_000724153.1 or EC2719100_RS17950

9. L-fuculokinase, EC 2.7.1.51
   ATP + L-fuculose => ADP + L-Fuculose 1-phosphate + H+  (cytosol)
   Genes: EC2719100_RS17955 or WP_001383859.1

10. L-fuculose 1-phosphate aldolase, EC 4.1.2.17
   L-Fuculose 1-phosphate <=> Dihydroxyacetone phosphate + (S)-lactaldehyde  (cytosol)
   Genes: EC2719100_RS17940 or EC2719100_RS19845

11. D-Fructose 1-Phosphate D-Glyceraldehyde-3-Phosphate-Lyase, EC 4.1.2.13
   D-Fructose 1-phosphate <=> Dihydroxyacetone phosphate + D-Glyceraldehyde  (cytosol)
   Genes: EC2719100_RS18635 or WP_000440781.1

12. Rhamnulose-1-phosphate aldolase, EC 4.1.2.19
   L-Rhamnulose 1-phosphate <=> Dihydroxyacetone phosphate + (S)-lactaldehyde  (cytosol)
   Genes: EC2719100_RS23755 or WP_001179754.1

13. Triokinase, EC 2.7.1.28
   ATP + D-Glyceraldehyde => ADP + Glyceraldehyde 3-phosphate + H+  (cytosol)
   Genes: EC2719100_RS04420 or WP_000706344.1

14. Fucokinase, EC 2.7.1.52
   ATP + L-fucose => ADP + L-Fucose 1-phosphate + H+  (cytosol)
   Genes: WP_000091263.1 or EC2719100_RS13925

15. Hexokinase (D-Mannose:ATP), EC 2.7.1.1, 2.7.1.7
   ATP + D-Mannose => ADP + H+ + D-Mannose 6-phosphate  (cytosol)

16. Phosphomannomutase, EC 5.4.2.8
   D-Mannose 1-phosphate <=> D-Mannose 6-phosphate  (cytosol)
   Genes: EC2719100_RS13320

17. Mannose-1-Phosphate Guanylyltransferase (GDP), EC 2.7.7.22
   GDP + H+ + D-Mannose 1-phosphate => GDP-alpha-D-mannose(2-) + phosphate  (cytosol)
   Genes: EC2719100_RS13325 or EC2719100_RS13325

18. GDP-D-Mannose Dehydratase, EC 4.2.1.47
   GDP-alpha-D-mannose(2-) => GDP-4-dehydro-6-deoxy-alpha-D-mannose(2-) + H2O  (cytosol)
   Genes: EC2719100_RS13345 or WP_000048193.1

19. GDP-L-Fucose Synthase, EC 1.1.1.271
   GDP-4-dehydro-6-deoxy-alpha-D-mannose(2-) + H+ + NADPH => GDP-L-fucose(2-) + NADP+  (cytosol)
   Genes: EC2719100_RS13340

20. Alpha-galactosidase (EC 3.2.1.22)
   H2O + mannotriose (beta-1,4) <=> D-Galactose + Melibiose  (cytosol)
   Genes: EC2719100_RS25355

21. mannitol 1 phosphatase
   H2O + D-Mannitol 1-phosphate => D-Mannitol + phosphate  (cytosol)
   Genes: EC2719100_RS07065

22. L-rhamnose isomerase, EC 5.3.1.14
   L-Rhamnose <=> L-Rhamnulose  (cytosol)
   Genes: (EC2719100_RS23760 or WP_001295523.1) or (WP_001295523.1 or EC2719100_RS23760)

23. rhamnulokinase, EC 2.7.1.5
   ATP + L-Rhamnulose => ADP + H+ + L-Rhamnulose 1-phosphate  (cytosol)
   Genes: WP_000144042.1 or EC2719100_RS23765

24. salicylaldehyde:NAD+ oxidoreductase
   H2O + NAD+ + Salicylaldehyde <=> 2 H+ + NADH + Salicylic acid, o-Hydroxybenzoic acid  (cytosol)
   Genes: EC2719100_RS21105 or WP_000799956.1

25. L-sorbose 1-phosphate reductase, EC 1.1.1.-
   NADPH + L-Sorbose 1-phosphate <=> NADP+ + D-Sorbitol 6-phosphate  (cytosol)
   Genes: WP_000853244.1

26. xylose isomerase, EC 5.3.1.5
   D-glucose <=> D-Fructose  (cytosol)
   Genes: (EC2719100_RS21985 or WP_001149592.1) or (EC2719100_RS24875 or WP_000789986.1)

27. Hexokinase (D-Fructose:ATP), EC 2.7.1.1, 2.7.1.4
   ATP + D-Fructose => ADP + D-Fructose 6-phosphate + H+  (cytosol)

28. Ketohexokinase, EC 2.7.1.3
   ATP + D-Fructose => ADP + D-Fructose 1-phosphate + H+  (cytosol)
   Genes: EC2719100_RS24600

Genes: WP_000350265.1, WP_001300603.1, EC2719100_RS22990, EC2719100_RS00810, WP_000621653.1, WP_000213425.1, WP_000136788.1, EC2719100_RS24080, EC2719100_RS18635, WP_000440781.1, EC2719100_RS04285, WP_000724153.1, EC2719100_RS17950, EC2719100_RS17955, WP_001383859.1, EC2719100_RS17940, EC2719100_RS19845, WP_000091263.1, EC2719100_RS13925, EC2719100_RS13340, EC2719100_RS13345, WP_000048193.1, EC2719100_RS24600, WP_071528521.1, EC2719100_RS22190, WP_071598127.1, WP_014640693.1, WP_000853796.1, WP_071598126.1, WP_071597133.1, WP_071586468.1, WP_071525045.1, EC2719100_RS13325, WP_001170674.1, EC2719100_RS10925, EC2719100_RS25355, EC2719100_RS07065, EC2719100_RS13320, EC2719100_RS23760, WP_001295523.1, WP_000144042.1, EC2719100_RS23765, EC2719100_RS23755, WP_001179754.1, EC2719100_RS16895, EC2719100_RS21105, WP_000799956.1, WP_000853244.1, EC2719100_RS04420, WP_000706344.1, EC2719100_RS21985, WP_001149592.1, EC2719100_RS24875, WP_000789986.1

Subsystem: Fructose and mannose metabolism